Zeatin biosynthesis in Klebsiella variicola (strain At-22)
Subsystem of Path2Models BMID000000141121, a genome-scale metabolic model of Klebsiella variicola (strain At-22). It holds 1 reaction and 1 gene.
The model assigns no subsystems; reactions are grouped by the KEGG pathway of their KEGG reaction, so a group may be only a fragment of its pathway. Arrows are two-way because the pipeline did not curate directions.

- Dimethylallyl diphosphate + polynucleotide ⇌ diphosphate(3-) + tRNA containing 6-isopentenyladenosine in the intracellular. delta2-isopentenyl-diphosphate:tRNA isopentenyltransferase (EC 2.5.1.75, 2.5.1.8), encoded by Kvar_4685. KEGG R01122.